Valine, leucine, and isoleucine metabolism in Escherichia coli P0304777 1
Subsystem of AGORA2 Escherichia coli P0304777 1, a genome-scale metabolic model of Escherichia coli P0304777 1, version 2.01. It holds 29 reactions and 29 genes.

- 2 isobutyryl-CoA(4-) + O2 => 2 2-Methylprop-2-enoyl-CoA + 2 H2O in the cytosol. acyl-CoA dehydrogenase (Isobutiryl-CoA) (EC 1.3.8.1), encoded by ECP03047771_RS00975.
- (R)-2,3-Dihydroxy-3-methylbutanoate => 3-methyl-2-oxobutanoate + H2O in the cytosol. dihydroxy-acid dehydratase (2,3-dihydroxy-3-methylbutanoate) (EC 4.2.1.9), encoded by 1116163.3.4211.peg.
- 3-Carboxy-3-hydroxy-4-methylpentanoate + CoA + H+ <=> 3-methyl-2-oxobutanoate + Acetyl-CoA + H2O in the cytosol. 3-methyl-2-oxobutanoate synthase (EC 2.3.3.13, 4.1.3.12), encoded by 1116163.3.4948.peg.
- 2-Oxoglutarate + L-valine <=> 3-methyl-2-oxobutanoate + L-glutamate in the cytosol. Valine Transaminase (EC 2.6.1.42, 2.6.1.6), encoded by 1116163.3.4210_18.peg.
- Pyruvate + L-valine <=> 3-methyl-2-oxobutanoate + L-alanine in the cytosol. Valine-pyruvate aminotransferase, reversible (EC 2.6.1.66), encoded by 1116163.3.3947.peg.
- 2-Oxoglutarate + L-isoleucine <=> 3-methyl-2-oxopentanoate + L-glutamate in the cytosol. Isoleucine Transaminase (EC 2.6.1.42), encoded by 1116163.3.4210_18.peg.
- 3-methyl-2-oxopentanoate + CoA + NAD+ => 2-methylbutanoyl-CoA(4-) + CO2 + NADH in the cytosol. 2-oxoisovalerate dehydrogenase (acylating; 3-methyl-2-oxopentanoate) (EC 1.2.1.25), no gene assigned.
- 2 2-methylbutanoyl-CoA(4-) + O2 => 2 2-methylcrotonoyl-CoA(4-) + 2 H2O in the cytosol. (S)-2-methylbutanoyl-CoA:oxygen 2,3-oxidoreductase (EC 1.3.8.1), encoded by ECP03047771_RS00975.
- 2-Oxoglutarate + L-leucine <=> 4-methyl-2-oxopentanoate + L-glutamate in the cytosol. Leucine Transaminase (EC 2.6.1.42, 2.6.1.6, 2.6.1.67), encoded by 1116163.3.4210_18.peg.
- 4-methyl-2-oxopentanoate + CoA + NAD+ <=> CO2 + Isovaleryl-CoA + NADH in the cytosol. 2-oxoisovalerate dehydrogenase (acylating; 4-methyl-2-oxopentaoate) (EC 1.2.1.25), no gene assigned.
- 3-hydroxy-2-methylpropanoate + NAD+ => 2-methyl-3-oxopropanoate + H+ + NADH in the cytosol. 3 hydroxyisobutyrate dehydrogenase (EC 1.1.1.31), encoded by ECP03047771_RS13020 or ECP03047771_RS21505.
- D-erythro-3-Methylmalate + NAD+ => 2-Oxobutanoate + CO2 + NADH in the cytosol. (2R,3S)-3-methylmalate:NAD+ oxidoreductase, encoded by 1116163.3.4947.peg.
- 2-Oxobutanoate + Hydroxy ethyl Thiamin diphosphate <=> (S)-2-Aceto-2-hydroxybutanoate + Thiamine diphosphate in the cytosol. (S)-2-Aceto-2-hydroxybutanoate pyruvate-lyase (carboxylating) (EC 2.2.1.6), encoded by 1116163.3.4113_7.peg or 1116163.3.4114_6.peg or 1116163.3.4208_6.peg or 1116163.3.4209_7.peg or 1116163.3.4952_6.peg or 1116163.3.4953_7.peg.
- (S)-2-Aceto-2-hydroxybutanoate <=> (R)-3-Hydroxy-3-methyl-2-oxopentanoate in the cytosol. (S)-2-Aceto-2-hydroxybutanoate isomerase (EC 1.1.1.86, 5.4.99.3), encoded by ECP03047771_RS21150.
- (R)-2,3-Dihydroxy-3-methylpentanoate + NADP+ <=> (R)-3-Hydroxy-3-methyl-2-oxopentanoate + H+ + NADPH in the cytosol. (R)-2,3-Dihydroxy-3-methylpentanoate:NADP+ oxidoreductase (EC 1.1.1.86), encoded by ECP03047771_RS21150.
- (S)-2-Aceto-2-hydroxybutanoate + H+ + NADPH <=> (R)-2,3-Dihydroxy-3-methylpentanoate + NADP+ in the cytosol. ketol-acid reductoisomerase (2-Acetolactate) (EC 1.1.1.86), encoded by 1116163.3.4214.peg.
- (R)-2,3-Dihydroxy-3-methylpentanoate => 3-methyl-2-oxopentanoate + H2O in the cytosol. Dihydroxy-acid dehydratase (2,3-dihydroxy-3-methylpentanoate) (EC 4.2.1.9), encoded by 1116163.3.4211.peg.
- H+ + Pyruvate + Thiamine diphosphate => CO2 + Hydroxy ethyl Thiamin diphosphate in the cytosol. pyruvatethiamin diphosphate acetaldehydetransferase (EC 2.2.1.6), encoded by ((ECP03047771_RS24910 or ECP03047771_RS21120 or ECP03047771_RS20605) and (ECP03047771_RS24915 or ECP03047771_RS20600 or ECP03047771_RS21125)) or ECP03047771_RS25130.
- (S)-2-Acetolactate + Thiamine diphosphate <=> Hydroxy ethyl Thiamin diphosphate + Pyruvate in the cytosol. 2-Acetolactate pyruvate-lyase (carboxylating) (EC 2.2.1.6), encoded by 1116163.3.4113_7.peg or 1116163.3.4114_6.peg or 1116163.3.4208_6.peg or 1116163.3.4209_7.peg or 1116163.3.4952_6.peg or 1116163.3.4953_7.peg.
- S-Acetyldihydrolipoamide + Thiamine diphosphate => Hydroxy ethyl Thiamin diphosphate + lipoamide in the cytosol. Lipoamide synthase (EC 1.2.4.1), encoded by ECP03047771_RS25130.
- 3-Carboxy-2-hydroxy-4-methylpentanoate + NAD+ <=> 3-Carboxy-4-methyl-2-oxopentanoate + H+ + NADH in the cytosol. 3-isopropylmalate dehydrogenase (EC 1.1.1.85), encoded by 1116163.3.4947.peg.
- 3-Carboxy-4-methyl-2-oxopentanoate + H+ => 4-methyl-2-oxopentanoate + CO2 in the cytosol. 2-Oxo-4-methyl-3-carboxypentanoate decarboxylation (EC 1.1.1.85), no gene assigned.
- 3-Carboxy-2-hydroxy-4-methylpentanoate <=> 2-Isopropylmaleate + H2O in the cytosol. 3-isopropylmalate dehydratase (EC 4.2.1.33), encoded by 1116163.3.4945_16.peg or 1116163.3.4946_15.peg.
- 2-Isopropylmaleate + H2O <=> 3-Carboxy-3-hydroxy-4-methylpentanoate in the cytosol. 2-isopropylmalate hydratase (EC 4.2.1.33), encoded by 1116163.3.4945_16.peg or 1116163.3.4946_15.peg.
- (R)-2,3-Dihydroxy-3-methylbutanoate + NADP+ <=> (S)-2-Acetolactate + H+ + NADPH in the cytosol. ketol-acid reductoisomerase (2,3-dihydroxy-3-methylbutanoate) (EC 1.1.1.86), encoded by 1116163.3.4214.peg.
- (S)-2-Acetolactate <=> 2-Oxo-3-hydroxyisovalerate in the cytosol. (S)-2-Acetolactate isomerase (EC 5.4.99.3, 1.1.1.86), encoded by 1116163.3.4214.peg.
- (R)-2,3-Dihydroxy-3-methylbutanoate + NADP+ <=> 2-Oxo-3-hydroxyisovalerate + H+ + NADPH in the cytosol. ketol-acid reductoisomerase (2,3-dihydroxy-3-methylbutanoate) (EC 1.1.1.86), encoded by 1116163.3.4214.peg.
- 2-methylacetoacetyl-CoA(4-) + CoA => Acetyl-CoA + Propanoyl-CoA in the cytosol. 2-Methylacetyl-CoA thiolase (EC 2.3.1.16), encoded by ECP03047771_RS13025 or ECP03047771_RS12455 or ECP03047771_RS21500.
- H+ + (S)-methylmalonyl-CoA(5-) => CO2 + Propanoyl-CoA in the cytosol. Methylmalonyl Coenzyme A Decarboxylase (EC 4.1.1.9), encoded by ECP03047771_RS16300.

Genes: ECP03047771_RS21150, 1116163.3.4948.peg, 1116163.3.4113_7.peg, 1116163.3.4114_6.peg, 1116163.3.4208_6.peg, 1116163.3.4209_7.peg, 1116163.3.4952_6.peg, 1116163.3.4953_7.peg, ECP03047771_RS24910, ECP03047771_RS21120, ECP03047771_RS20605, ECP03047771_RS24915, ECP03047771_RS20600, ECP03047771_RS21125, ECP03047771_RS25130, ECP03047771_RS00975, 1116163.3.4214.peg, 1116163.3.4211.peg, ECP03047771_RS13020, ECP03047771_RS21505, 1116163.3.4210_18.peg, 1116163.3.4947.peg, 1116163.3.4945_16.peg, 1116163.3.4946_15.peg, ECP03047771_RS13025, ECP03047771_RS12455, ECP03047771_RS21500, ECP03047771_RS16300, 1116163.3.3947.peg